Starch and sucrose metabolism in an organism or community that the file does not name
Subsystem of gapfilled_cpd00048_c0 (C-CoMP-STC/GEM-mit1002), a genome-scale metabolic model of an organism or community that the file does not name. It holds 9 reactions and 7 genes.
The model file names no subsystems; reactions are grouped by the subsystem or pathway that their identifiers have in BiGG, VMH, KEGG or MetaCyc, so a group may be only a fragment of its pathway.

- H2O + Maltose -> 2 D-Glucose in the cytosol. maltose glucohydrolase (EC 3.2.1.20), encoded by 2796.
- Maltose + Maltotetraose <-> D-Glucose + Maltopentaose in the cytosol. Amylomaltase (maltotetraose) (EC 2.4.1.25, 2.4.1.8, 3.2.1.20), encoded by 2317.
- Phosphate + Maltose <-> D-Glucose + beta-D-Glucose 1-phosphate in the cytosol. Maltose:phosphate 1-beta-D-glucosyltransferase (EC 2.4.1.8), encoded by 1473.
- Maltose + Maltopentaose <-> D-Glucose + Maltohexaose in the cytosol. Amylomaltase (maltopentaose) (EC 2.4.1.25, 2.4.1.8, 3.2.1.20), encoded by 2317.
- Maltose + Amylotriose <-> D-Glucose + Maltotetraose in the cytosol. Amylomaltase (maltotriose) (EC 2.4.1.25, 2.4.1.8, 3.2.1.20), encoded by 2317.
- H2O + TRHL <-> 2 D-Glucose in the cytosol. alpha,alpha-Trehalose glucohydrolase (EC 3.2.1.28), encoded by 340.
- beta-D-Glucose 1-phosphate <-> beta-D-Glucose 6-phosphate in the cytosol. beta-D-Glucose 1-phosphate 1,6-phosphomutase (EC 5.4.2.6), no gene assigned.
- Phosphate + Sucrose <-> D-Fructose + Glucose-1-phosphate in the cytosol. sucrose:phosphate alpha-D-glucosyltransferase (EC 2.4.1.7), encoded by 2422.
- ATP + Glucose-1-phosphate -> PPi + ADPglucose in the cytosol. ATP:alpha-D-glucose-1-phosphate adenylyltransferase (EC 2.7.7.27), encoded by 1597 or 968.